Starch and sucrose metabolism in an organism or community that the file does not name
Subsystem of miCZ_H (jdtibochab/sensitivityAnalysis), a genome-scale metabolic model of an organism or community that the file does not name. It holds 13 reactions and 13 genes.

1. ATP:D-fructose 6-phosphotransferase, chloroplast (ABFPTh), EC 2.7.1.1, 2.7.1.2, 2.7.1.4
   ATP + beta-D-fructose → ADP + beta-D-Fructose 6-phosphate + H+  (chloroplast)
   Genes: (maker_Scaffold_625-augustus-gene-0.71) or (maker_Scaffold_772-augustus-gene-0.100)
   Note: Loos et al. measured cytosolic hexokinase activity in Chlorella fusca. Tomova et al. measured the activity of hexokinase and other glycolytic enzymes in Chlorella pyrenoidosa.  Subcellular localization prediction methods determined that the reaction most likely takes place in the cytoplasm and/or chloroplast. Gene homology with C. variabilis and C. reinhardtii was identified. Reaction from C. reinhardtii.

2. UDP-glucose 6-dehydrogenase (UGDH), EC 1.1.1.22
   H2O + 2 NAD+ + UDP-glucose → 3 H+ + 2 NADH + UDP-D-glucuronate  (cytoplasm)
   Genes: maker_Scaffold_431-augustus-gene-0.24
   Note: No references. Subcellular localization prediction methods determined that the reaction most likely takes place in the cytoplasm. Gene homology with C. variabilis, C. reinhardtii, and C. subellipsoidea was identified. Reaction from C. reinhardtii.

3. UDP-glucuronate decarboxylase (UGDC), EC 4.1.1.35
   H+ + UDP-D-glucuronate → CO2 + UDP-D-xylose  (cytoplasm)
   Genes: maker_Scaffold_576-augustus-gene-0.91
   Note: No references. Subcellular localization prediction methods determined that the reaction most likely takes place in the cytoplasm. Gene homology with C. variabilis, C. reinhardtii, and C. subellipsoidea was identified. Reaction from C. reinhardtii.

4. UDP-glucuronate 4-epimerase (UGE), EC 5.1.3.6
   UDP-D-glucuronate ⇌ UDP-D-galacturonate  (cytoplasm)
   Genes: genemark_Scaffold_1261-abinit-gene-0.19

5. alpha,alpha-trehalase (glc-A) (AATHA), EC 3.2.1.28
   H2O + Trehalose → 2 alpha-D-glucose  (cytoplasm)
   Genes: (genemark_Scaffold_166-abinit-gene-0.57) or (maker_Scaffold_266-snap-gene-0.209)
   Note: No references. Subcellular localization prediction methods determined that the reaction most likely takes place in the cytoplasm. Gene homology with C. variabilis and C. subellipsoidea was identified. Reaction from C. reinhardtii.

6. alpha,alpha-trehalase (glc-B) (AATHB), EC 3.2.1.28
   H2O + Trehalose → 2 beta-D-glucose  (cytoplasm)
   Genes: (genemark_Scaffold_166-abinit-gene-0.57) or (maker_Scaffold_266-snap-gene-0.209)
   Note: No references. Subcellular localization prediction methods determined that the reaction most likely takes place in the cytoplasm. Gene homology with C. variabilis and C. subellipsoidea was identified. Reaction from C. reinhardtii.

7. ATP:D-fructose 6-phosphotransferase (ABFPT), EC 2.7.1.1, 2.7.1.2, 2.7.1.4
   ATP + beta-D-fructose → ADP + beta-D-Fructose 6-phosphate + H+  (cytoplasm)
   Genes: (maker_Scaffold_625-augustus-gene-0.71) or (maker_Scaffold_772-augustus-gene-0.100)
   Note: Loos et al. measured cytosolic hexokinase activity in Chlorella fusca. Tomova et al. measured the activity of hexokinase and other glycolytic enzymes in Chlorella pyrenoidosa.  Subcellular localization prediction methods determined that the reaction most likely takes place in the cytoplasm and/or chloroplast. Gene homology with C. variabilis and C. reinhardtii was identified. Reaction from C. reinhardtii.

8. UDP-glucose:D-fructose-6-phosphate 2-alpha-D-glucosyltransferase (UFAGT), EC 2.4.1.14
   beta-D-Fructose 6-phosphate + UDP-glucose → H+ + sucrose-6-phosphate + UDP  (cytoplasm)
   Genes: maker_Scaffold_1648-augustus-gene-0.28
   Note: Umamaheswari et al. determined that "SPS inhibition leads to a depletion in availability of organic phosphate in the cytosol" in C. vulgaris indicating that the enzyme is probably localized to the cytoplasm. Subcellular localization prediction methods also determined that the reaction most likely takes place in the cytoplasm. Gene homology with C. variabilis and C. subellipsoidea was identified. Reaction from C. reinhardtii.

9. beta-fructofuranosidase (BFFS), EC 3.2.1.26
   H2O + sucrose-6-phosphate → beta-D-fructose + alpha-D-glucose 6 phosphate  (cytoplasm)
   Genes: genemark_Scaffold_1826-abinit-gene-0.6
   Note: No references. Subcellular localization prediction methods were unable to determine localization. Reaction is assumed to be localized to the cytoplasm based on homology with C. reinhardtii. Gene homology with C. variabilis, C. reinhardtii, and C. subellipsoidea was identified. Reaction from C. reinhardtii.

10. UDPglucose:D-glucose-6-phosphate 1-alpha-D-glucosyltransferase (UG6PGT), EC 2.4.1.15
   alpha-D-glucose 6 phosphate + UDP-glucose → H+ + alpha,alpha'-Trehalose 6-phosphate + UDP  (cytoplasm)
   Genes: (maker_Scaffold_76-snap-gene-0.289) or (maker_Scaffold_1200-augustus-gene-0.23)
   Note: No references. Subcellular localization prediction methods determined that the reaction most likely takes place in the cytoplasm. Gene homology with C. variabilis and C. subellipsoidea was identified. Reaction from C. reinhardtii.

11. trehalose-phosphatase (THP), EC 3.1.3.12
   H2O + alpha,alpha'-Trehalose 6-phosphate → Phosphate + Trehalose  (cytoplasm)
   Genes: (maker_Scaffold_1236-augustus-gene-0.34) or (maker_Scaffold_76-snap-gene-0.289)
   Note: No references. Subcellular localization prediction methods determined that the reaction most likely takes place in the cytoplasm. Gene homology with C. variabilis and C. subellipsoidea was identified. Reaction from C. reinhardtii.

12. sucrose-phosphate phosphatase (SPP), EC 3.1.3.24
   H2O + sucrose-6-phosphate → Phosphate + Sucrose  (cytoplasm)
   Genes: maker_Scaffold_318-augustus-gene-0.34

13. sucrose alpha-glucohydrolase (SAGH), EC 3.2.1.20, 3.2.1.3, 3.2.1.26
   H2O + Sucrose → beta-D-fructose + alpha-D-glucose  (cytoplasm)

Genes: genemark_Scaffold_166-abinit-gene-0.57, maker_Scaffold_266-snap-gene-0.209, maker_Scaffold_625-augustus-gene-0.71, maker_Scaffold_772-augustus-gene-0.100, genemark_Scaffold_1826-abinit-gene-0.6, maker_Scaffold_318-augustus-gene-0.34, maker_Scaffold_1236-augustus-gene-0.34, maker_Scaffold_76-snap-gene-0.289, maker_Scaffold_1648-augustus-gene-0.28, maker_Scaffold_1200-augustus-gene-0.23, maker_Scaffold_576-augustus-gene-0.91, maker_Scaffold_431-augustus-gene-0.24, genemark_Scaffold_1261-abinit-gene-0.19